Purine synthesis in Blautia nov ERR2230061
Subsystem of AGORA2 Blautia nov ERR2230061, a genome-scale metabolic model of Blautia nov ERR2230061, version 2.01. It holds 11 reactions and 10 genes.

1. adenylsuccinate lyase (ADSL1r), EC 4.3.2.2
   N6-(1,2-Dicarboxyethyl)-AMP <-> AMP + Fumarate  (cytosol)
   Genes: ERR2230061.contigs.RAST.CDS.897

2. adenylosuccinate lyase (ADSL2r), EC 4.3.2.2
   (S)-2-[5-Amino-1-(5-phospho-D-ribosyl)imidazole-4-carboxamido]succinate <-> 5-Amino-1-(5-Phospho-D-ribosyl)imidazole-4-carboxamide + Fumarate  (cytosol)
   Genes: ERR2230061.contigs.RAST.CDS.897

3. Phosphoribosylaminoimidazolecarboxamide Formyltransferase (AICART), EC 2.1.2.3
   10-Formyltetrahydrofolate + 5-Amino-1-(5-Phospho-D-ribosyl)imidazole-4-carboxamide <-> 5-Formamido-1-(5-phospho-D-ribosyl)imidazole-4-carboxamide + 5,6,7,8-Tetrahydrofolate  (cytosol)
   Genes: ERR2230061.contigs.RAST.CDS.1413 and ERR2230061.contigs.RAST.CDS.1413

4. IMP Cyclohydrolase (IMPC), EC 2.1.2.3, 3.5.4.10
   H2O + IMP <-> 5-Formamido-1-(5-phospho-D-ribosyl)imidazole-4-carboxamide  (cytosol)
   Genes: ERR2230061.contigs.RAST.CDS.1413 and ERR2230061.contigs.RAST.CDS.1413

5. Glutamine Phosphoribosyldiphosphate Amidotransferase (GLUPRT), EC 2.4.2.14
   L-glutamine + H2O + 5-Phospho-alpha-D-ribose 1-diphosphate -> L-glutamate + Diphosphate + 5-Phospho-beta-D-ribosylamine  (cytosol)
   Genes: ERR2230061.contigs.RAST.CDS.1769 or ERR2230061.contigs.RAST.CDS.1399

6. phosphoribosylglycinamide synthetase (PRAGS), EC 6.3.4.13
   ATP + Glycine + 5-Phospho-beta-D-ribosylamine -> ADP + N1-(5-Phospho-D-ribosyl)glycinamide + H+ + phosphate  (cytosol)
   Genes: ERR2230061.contigs.RAST.CDS.106

7. phosphoribosylglycinamide formyltransferase, irreversible (GARFTi), EC 2.1.2.2
   10-Formyltetrahydrofolate + N1-(5-Phospho-D-ribosyl)glycinamide -> N2-Formyl-N1-(5-phospho-D-ribosyl)glycinamide + H+ + 5,6,7,8-Tetrahydrofolate  (cytosol)
   Genes: ERR2230061.contigs.RAST.CDS.107

8. Phosphoribosylformylglycinamidine Synthase (PRFGS), EC 6.3.5.3
   ATP + N2-Formyl-N1-(5-phospho-D-ribosyl)glycinamide + L-glutamine + H2O -> ADP + 2-(Formamido)-N1-(5-phospho-D-ribosyl)acetamidine + L-glutamate + H+ + phosphate  (cytosol)
   Genes: ERR2230061.contigs.RAST.CDS.1118 and unknown gene and ERR2230061.contigs.RAST.CDS.1118

9. phosphoribosylaminoimidazole synthase (PRAIS), EC 6.3.3.1
   ATP + 2-(Formamido)-N1-(5-phospho-D-ribosyl)acetamidine -> ADP + 5-amino-1-(5-phospho-D-ribosyl)imidazole + 2 H+ + phosphate  (cytosol)
   Genes: ERR2230061.contigs.RAST.CDS.108

10. Phosphoribosylaminoimidazole carboxylase (AIRC4), EC 4.1.1.21
   5-amino-1-(5-phospho-D-ribosyl)imidazole + ATP + Bicarbonate -> 5-amino-1-(5-phospho-D-ribosyl)imidazole-4-carboxylate + ADP + H+ + phosphate  (cytosol)
   Genes: ERR2230061.contigs.RAST.CDS.109 and unknown gene

11. phosphoribosylaminoimidazolesuccinocarboxamide synthase (PRASCSi), EC 6.3.2.6
   5-amino-1-(5-phospho-D-ribosyl)imidazole-4-carboxylate + L-aspartate + ATP -> (S)-2-[5-Amino-1-(5-phospho-D-ribosyl)imidazole-4-carboxamido]succinate + ADP + H+ + phosphate  (cytosol)
   Genes: ERR2230061.contigs.RAST.CDS.3987

Genes: ERR2230061.contigs.RAST.CDS.897, ERR2230061.contigs.RAST.CDS.1413, ERR2230061.contigs.RAST.CDS.109, ERR2230061.contigs.RAST.CDS.107, ERR2230061.contigs.RAST.CDS.1769, ERR2230061.contigs.RAST.CDS.1399, ERR2230061.contigs.RAST.CDS.106, ERR2230061.contigs.RAST.CDS.108, ERR2230061.contigs.RAST.CDS.3987, ERR2230061.contigs.RAST.CDS.1118